P2_A5 (Mvgnu/glyclact): One carbon pool by folate
Organism: an organism or community that the file does not name
3 reactions and 1 gene.
The model file names no subsystems; reactions are grouped by the subsystem or pathway that their identifiers have in BiGG, VMH, KEGG or MetaCyc, so a group may be only a fragment of its pathway.

reaction | equation | compartment | EC | gene rule | PMID
Dihydrofolate reductase (NAD+) | 7,8-Dihydrofolate + H+ + NADH → NAD+ + 5,6,7,8-Tetrahydrofolate | cytosol | 1.5.1.3 | - | -
Glycine cleavage complex | S Aminomethyldihydrolipoylprotein CH6NS2X + 5,6,7,8-Tetrahydrofolate → Dihydrolipolprotein H2S2X + 5,10-Methylenetetrahydrofolate + Ammonium | cytosol | 2.1.2.10 | AIJAFFKC_01761 | -
FGFT_1 | N1-(5-Phospho-D-ribosyl)glycinamide + H2O + 5,10-Methenyltetrahydrofolate → N2-Formyl-N1-(5-phospho-D-ribosyl)glycinamide + 2 H+ + 5,6,7,8-Tetrahydrofolate | cytosol | - | - | -